Arginine and proline metabolism in Listeria monocytogenes serotype 1/2a str. 95-0093
Subsystem of 1196177.3 (emmamglass/PATHGENN), a genome-scale metabolic model of Listeria monocytogenes serotype 1/2a str. 95-0093. It holds 28 reactions and 39 genes.
The model file names no subsystems; reactions are grouped by the subsystem or pathway that their identifiers have in BiGG, VMH, KEGG or MetaCyc, so a group may be only a fragment of its pathway.
The model names genes by KEGG entries, such as lmn:LM5578_0257. These are probably homologs, not this organism's own genes.

1. 4-Guanidinobutanamide amidohydrolase, EC 3.5.1.4
   4-Guanidinobutanamide + H2O → 4-Guanidinobutanoate + NH3  (cytosol)
   Genes: lmn:LM5578_0257 or fbt:D770_25305 or lmn:LM5578_0928 or lagg:B0E33_10030

2. 2-N-acetyl-L-ornithine:2-oxoglutarate 5-aminotransferase, EC 2.6.1.11
   N-Acetylornithine + 2-Oxoglutarate ⇌ 2-Acetamido-5-oxopentanoate + L-Glutamate  (cytosol)
   Genes: lmo:lmo1588

3. 2-N-acetyl-L-ornithine:L-glutamate N-acetyltransferase, EC 2.3.1.35
   L-Glutamate + N-Acetylornithine ⇌ Ornithine + N-Acetyl-L-glutamate  (cytosol)
   Genes: lmn:LM5578_1737

4. L-Ornithine Ammonia-Lyase (Cyclizing; L-Proline-Forming), EC 4.3.1.12
   Ornithine → L-Proline + NH3  (cytosol)
   Genes: car:cauri_1343

5. Proline Racemase, EC 5.1.1.4
   L-Proline → D-Proline  (cytosol)
   Genes: hdi:HDIA_0807

6. 1-pyrroline-5-carboxylate reductase, EC 1.5.1.2
   NADP + L-Proline ⇌ 1-Pyrroline-5-carboxylate + NADPH + 2 H+  (cytosol)
   Genes: lmo:lmo1387 or lmo:lmo0396 or fpla:A4U99_07255

7. 1-pyrroline-5-carboxylate reductase, EC 1.5.1.2
   NAD + L-Proline ⇌ NADH + 2 H+ + 1-Pyrroline-5-carboxylate  (cytosol)
   Genes: lmo:lmo1387 or lmo:lmo0396 or fpla:A4U99_07255

8. Carbamoyl-phosphate:L-ornithine carbamoyltransferase, EC 2.1.3.3
   Ornithine + Carbamoylphosphate → Citrulline + Phosphate + H+  (cytosol)
   Genes: lmo:lmo1587 or kcr:Kcr_0501

9. ACETYLGLUTKIN-RXN, EC 2.7.2.8
   N-Acetyl-L-glutamate + ATP ⇌ n-acetylglutamyl-phosphate + ADP  (cytosol)
   Genes: lmn:LM5578_1736

10. N-Acetyl-G-Glutamyl-Phosphate Reductase, Irreversible, Mitochondrial, EC 1.2.1.38
   NADPH + H+ + n-acetylglutamyl-phosphate ⇌ NADP + Phosphate + 2-Acetamido-5-oxopentanoate  (cytosol)
   Genes: lmo:lmo1591

11. Amino-Acid N-Acetyltransferase, EC 2.3.1.1
   Acetyl-CoA + L-Glutamate → CoA + H+ + N-Acetyl-L-glutamate  (cytosol)
   Genes: lmn:LM5578_1737

12. ATP-L-glutamate 5-phosphotransferase, EC 2.7.2.11
   ATP + L-Glutamate ⇌ ADP + L-Glutamyl 5-phosphate  (cytosol)
   Genes: lmo:lmo1260

13. Glutamate-5-Semialdehyde Dehydrogenase, Glyoxysome, EC 1.2.1.41
   L-Glutamyl 5-phosphate + NADPH + H+ → L-Glutamate5-semialdehyde + NADP + Phosphate  (cytosol)
   Genes: lmn:LM5578_1397

14. L-erythro-4-Hydroxyglutamate:2-oxoglutarate aminotransferase, EC 2.6.1.1, 2.6.1.23
   (2S,4R)-2-amino-4-hydroxypentanedioate + 2-Oxoglutarate ⇌ (2R)-2-hydroxy-4-oxopentanedioate + L-Glutamate  (cytosol)
   Genes: lmn:LM5578_2098 or pfu:PF0522

15. ARGDC, EC 4.1.1.19
   L-Arginine + H+ ⇌ Agmatine + CO2  (cytosol)
   Genes: spor:SporoP33_09465

16. AGMATINE-DEIMINASE-RXN, EC 3.5.3.12
   H2O + Agmatine → N-Carbamoylputrescine + NH3  (cytosol)
   Genes: lmn:LM5578_2978 or lmo:lmo0040

17. Creatinine amidohydrolase, EC 3.5.2.10
   Creatinine + H2O ⇌ Creatine  (cytosol)
   Genes: lmn:LM5578_0213 or crs:FQB35_12790 or lmn:LM5578_2169

18. ATP:creatine N-phosphotransferase, EC 2.7.3.2
   ATP + Creatine ⇌ Phosphocreatine + ADP + H+  (cytosol)
   Genes: opr:Ocepr_1794

19. HPROa, EC 1.5.1.2
   trans-4-Hydroxy-L-proline + NAD ⇌ 3-Hydroxy-L-1-pyrroline-5-carboxylate + NADH + 2 H+  (cytosol)
   Genes: lmo:lmo1387 or lmo:lmo0396 or fpla:A4U99_07255

20. L-hydroxyproline dehydrogenase (NADP), EC 1.5.1.2
   NADP + trans-4-Hydroxy-L-proline ⇌ NADPH + 2 H+ + 3-Hydroxy-L-1-pyrroline-5-carboxylate  (cytosol)
   Genes: lmo:lmo1387 or lmo:lmo0396 or fpla:A4U99_07255

21. Urea-1-carboxylate amidohydrolase, EC 3.5.1.54
   Allophanate + H2O + 3 H+ → 2 CO2 + 2 NH3  (cytosol)
   Genes: ndp:E2C04_14660

22. Acetyl-Coa:Putrescine N-Acetyltransferase, EC 2.3.1.57
   Putrescine + Acetyl-CoA → N-Acetylputrescine + CoA + H+  (cytosol)
   Genes: aarg:Aargi30884_21960 or zpr:ZPR_3595 or fnu:FN1057 or lmo:lmo0009 or cbol:CGC65_18015 or lmn:LM5578_2599

23. rxn05124, EC 1.4.3.-, 1.4.3.M3
   gamma-L-Glutamylputrescine + H2O + O2 → gamma-glutamyl-gamma-butyraldehyde + H2O2 + NH3  (cytosol)
   Genes: bac:BamMC406_5161

24. D-Aspartate:2-oxoglutarate aminotransferase, EC 2.6.1.21
   D-Aspartate + 4-Hydroxy-2-oxoglutarate ⇌ 4-Hydroxy-L-glutamate + Oxaloacetate  (cytosol)
   Genes: lmn:LM5578_1766

25. Creatinine iminohydrolase, EC 3.5.4.1, 3.5.4.21
   H2O + H+ + Creatinine ⇌ N-Methylhydantoin + NH3  (cytosol)
   Genes: sfa:Sfla_2548

26. N-Methylimidazolidine-2,4-dione amidohydrolase (ATP-hydrolysing), EC 3.5.2.14
   2 H2O + ATP + N-Methylhydantoin → N-Carbamoylsarcosine + ADP + Phosphate + 2 H+  (cytosol)
   Genes: osg:BST96_03970

27. ARGININE-DEIMINASE-RXN, EC 3.5.3.6
   H2O + L-Arginine → NH3 + Citrulline  (cytosol)
   Genes: lmn:LM5578_2973

28. trans-4-Hydroxy-L-proline 2-epimerase, EC 5.1.1.8
   trans-4-Hydroxy-L-proline ⇌ cis-4-Hydroxy-D-proline  (cytosol)
   Genes: mpc:Mar181_0042